AGORA2 Campylobacter coli JV20: Vitamin B2 metabolism
Organism: Campylobacter coli JV20
10 reactions and 7 genes.

1. 3,4-Dihydroxy-2-butanone-4-phosphate synthase (DB4PS), EC 4.1.99.12
   D-ribulose 5-phosphate(2-) => 3,4-dihydroxy-2-butanone 4-phosphate + Formate + proton  (cytosol)
   Genes: 864566.3.peg.35 or (864566.3.peg.35 and 864566.3.peg.358)

2. riboflavin synthase (RBFSa), EC 2.5.1.9
   4-(1-D-Ribitylamino)-5-aminouracil + 3,4-dihydroxy-2-butanone 4-phosphate => 6,7-Dimethyl-8-(1-D-ribityl)lumazine + 2 Water + hydrogenphosphate  (cytosol)
   Genes: 864566.3.peg.1313

3. riboflavin synthase (RBFSb), EC 2.5.1.9
   2 6,7-Dimethyl-8-(1-D-ribityl)lumazine => 4-(1-D-Ribitylamino)-5-aminouracil + Riboflavin  (cytosol)
   Genes: 864566.3.peg.116

4. Riboflavin Kinase (RBFK), EC 2.7.1.26
   ATP + Riboflavin => ADP + FMN + proton  (cytosol)
   Genes: 864566.3.peg.53

5. FMN Adenylyltransferase (FMNAT), EC 2.7.7.2
   ATP + FMN + proton => Flavin adenine dinucleotide oxidized + Diphosphate  (cytosol)
   Genes: 864566.3.peg.53

6. GTP cyclohydrolase II (GTPCII), EC 3.5.4.25
   GTP + 3 Water => 2,5-Diamino-6-hydroxy-4-(5-phosphoribosylamino)-pyrimidine + Formate + 2 proton + Diphosphate  (cytosol)
   Genes: 864566.3.peg.35 or 864566.3.peg.358

7. diaminohydroxyphosphoribosylaminopyrimidine deaminase (DHPPDA), EC 3.5.4.26
   2,5-Diamino-6-hydroxy-4-(5-phosphoribosylamino)-pyrimidine + Water + proton => 5-Amino-6-(5-phosphoribosylamino)uracil + Ammonium  (cytosol)
   Genes: 864566.3.peg.798

8. 5-amino-6-(5-phosphoribosylamino)uracil reductase (APRAUR), EC 1.1.1.193
   5-Amino-6-(5-phosphoribosylamino)uracil + proton + Nicotinamide adenine dinucleotide phosphate - reduced => 5-Amino-6-(5-phosphoribitylamino)uracil + Nicotinamide adenine dinucleotide phosphate  (cytosol)
   Genes: 864566.3.peg.798

9. pyrimidine phosphatase (PMDPHT), EC 3.1.3.-
   5-Amino-6-(5-phosphoribitylamino)uracil + Water => 4-(1-D-Ribitylamino)-5-aminouracil + hydrogenphosphate  (cytosol)

10. GTP diphosphokinase (GTPDPK), EC 2.7.6.5
   ATP + GTP => AMP + Guanosine 3-diphosphate 5-triphosphate + proton  (cytosol)
   Genes: 864566.3.peg.1497

Genes: 864566.3.peg.798, 864566.3.peg.35, 864566.3.peg.358, 864566.3.peg.53, 864566.3.peg.1497, 864566.3.peg.1313, 864566.3.peg.116